purine nucleobases degradation II (anaerobic) in an organism or community that the file does not name
Subsystem of Core_model_1_0_0_alpha (Subasree514/Flux_Simulations), a genome-scale metabolic model of an organism or community that the file does not name. It holds 8 reactions.

1. 1.2.1.2-RXN:NIL (1.2.1.2_RXN_m)
   NAD + Formate => CARBON-DIOXIDE + NADH  (mitochondrion)

2. 1.2.1.2-RXN:NIL (1.2.1.2_RXN_p)
   NAD + Formate => CARBON-DIOXIDE + NADH  (plastid)

3. FORMATETHFLIG-RXN:Formate--tetrahydrofolate ligase (FORMATETHFLIG_RXN_p), EC 6.3.4.3
   Formate [plastid] + Tetrahydrofolate [plastid] + ATP [plastid] => Pi [cytoplasm] + ADP [plastid] + 10-FORMYL-THF [plastid]

4. GLYOHMETRANS-RXN:NIL (GLYOHMETRANS_RXN_c), EC 2.1.2.1
   L-Serine + Tetrahydrofolate <=> Glycine + H2O + METHYLENE-THF  (cytoplasm)

5. METHYLENETHFDEHYDROG-NADP-RXN:Methylenetetrahydrofolate dehydrogenase (NADP+) (METHYLENETHFDEHYDROG_NADP_RXN_c), EC 1.5.1.5
   NADP + METHYLENE-THF => NADPH + 5-10-METHENYL-THF  (cytoplasm)

6. METHENYLTHFCYCLOHYDRO-RXN:Methenyltetrahydrofolate cyclohydrolase (METHENYLTHFCYCLOHYDRO_RXN_c), EC 3.5.4.9
   5-10-METHENYL-THF + H2O => H+ + 10-FORMYL-THF  (cytoplasm)

7. GLYOHMETRANS-RXN:NIL (GLYOHMETRANS_RXN_m), EC 2.1.2.1
   L-Serine + Tetrahydrofolate <=> METHYLENE-THF + Glycine + H2O  (mitochondrion)

8. GLYOHMETRANS-RXN:NIL (GLYOHMETRANS_RXN_p), EC 2.1.2.1
   Tetrahydrofolate + L-Serine <=> Glycine + H2O + METHYLENE-THF  (plastid)